P1_H11 (Mvgnu/glyclact): Exchange and demand reactions
Organism: an organism or community that the file does not name
438 reactions.

Boundary reactions, extracellular space, both ways: 1,4-alpha-D-glucan; 1,5-Diaminopentane; 2',3'-Cyclic AMP; 2',3'-Cyclic CMP; 2',3'-Cyclic GMP; 2',3'-Cyclic UMP; 2,3-diaminopropionate; 2,5-diketo-D-gluconate; Meso-2,6-Diaminoheptanedioate; 2-Aminoethylphosphonate; 2-Dehydro-3-deoxy-D-gluconate; 2-Dehydro-D-gluconate; 2 Hydroxymethyl phenol; N 2 methyl 3 5 dinitrophenyl 4 methyl 3 5 dinitroaniline; 2-Oxobutanoate; D-Glycerate 2-phosphate; 2-Phosphoglycolate; 3,4-Dihydroxybenzoate; 3,4-Dihydroxyphenylacetaldehyde; N N bis 3 5 dinitrotolyl amine; 3 AMP; 3 CMP; Guanosine 3 phosphate; 3-hydroxycinnamic acid; 3 Hydroxyphenylacetic acid C8H8O3; 3-(3-hydroxy-phenyl)propionate; 3-Methylbutanoic acid; 3-Phospho-D-glycerate; 3 UMP; 4-Aminobutanoate; 4-aminobenzoyl-glutamate; 4-Hydroxy-benzyl alcohol; 4-Hydroxybenzaldehyde; 4-Hydroxybenzoate; 4 Hydroxyphenylacetic acid C8H8O3; 4-Hydroxyphenylacetaldehyde; 4-Hydroxyphenylacetate; 4-Hydroxy-L-threonine; 5-Dehydro-D-gluconate; 5-Methylthio-D-ribose; 6 Aminopenicillanic acid; L-alanine-D-glutamate-meso-2,6-diaminoheptanedioate-D-alanine; L-alanine-D-glutamate-meso-2,6-diaminoheptanedioate; L-alanine-D-glutamate; L-alanine-L-glutamate; L-Cysteate; 3 Hydroxydodecanoic 6 en acid; 4-aminobenzoate-glutamate; L Arabinitol; Acetate; Acetoacetate; Acetaldehyde; N-Acetyl-D-galactosamine 1-phosphate; N-Acetyl-D-galactosamine; N-Acetyl-D-glucosamine 1-phosphate; N-Acetyl-D-glucosamine; N-Acetyl-D-mannosamine; N-Acetylmuramate; N-Acetylneuraminate; Cis-Aconitate; O-Acetyl-L-serine; R Acetoin; Acetamide; Adenine; Adenosine; Silver; Agmatine; 2-Oxoglutarate; Beta-Alanine; Ala L asp L; Ala L glu L; Ala-L-Thr-L; D-Alanine; L-Alanine; Ala-Gln; Ala-His; Ala-Leu; D-Alanyl-D-alanine; L-alanylglycine; L alaninylhistidine; L alaninylleucine; L alaninylthreonine; L alaninyltryptophan; D-Allose; Allantoin; AMP; N-Acetyl-D-glucosamine(anhydrous)N-Acetylmuramic acid; Ampicillin; D Arabinose; L-Arabinose; Arbutin 6-phosphate; Arbutin; L-Arginine; L-Ascorbate; L-Asparagine; Arsenite; Arsenate; L-Aspartate; R R 2 3 Butanediol; Biotin; Butanol; Butyrate (n-C4:0); Butanesulfonate; Benzoate; Benzaldehyde; Benzyl alcohol; Calcium; Cadmium; Cellobiose; Cys Gly; Choline; Choline sulfate; N,N'-diacetylchitobiose; Citrate; Chloride; Chloramphenicol; Carboxymycobactin T (R=8 carbon, final carbon is carboxyl group); CMP; CO2; Co2+; Creatine cytosol; L-Carnitine; Chromate; Cytosine; Copper; Cu+; Hydrogen cyanide; D-Cysteine; L-Cysteine; Cytidine; Deoxyadenosine; DAMP; Decanoate (n-C10:0); DCMP; Deoxycytidine; Dodecanoate (n-C12:0); DGMP; Deoxyguanosine; Dihydroxyacetone; DIMP C10H12N4O7P; Deoxyinosine; Dimethyl sulfide; Dimethyl sulfoxide; Dopamine; Doxorubicin; Deoxyribose; DTMP; DUMP; Deoxyuridine; 1-deoxy-D-xylulose.
Boundary reactions, extracellular space, both ways: D-Xylonate; Enterochelin; Ethanolamine; Ethanesulfonate; Ethanol; D-Fructose 6-phosphate; Flavin adenine dinucleotide oxidized; Formaldehyde; Iron(III) chelated carboxymycobactin T (R=8 carbon, final carbon is carboxyl group); Fe2+; Iron (Fe3+); Fe(III)dicitrate; 2-3-dihydroxybenzoylserine trimer-Fe-III; Ferric 2,3-dihydroxybenzoylserine; Ferrypyoverdine P putida KT2440 specific; Fe-enterobactin; Generic ferrioxamine-Fe-III; Ferroxamine minus Fe(3); FMN C17H19N4O9P; Formate; D-Fructose; Fructoselysine; D-Fructuronate; L-Fucose; Fumarate; Fusidic acid; D-Glucose 1-phosphate; Sn-Glycero-3-phosphocholine; Sn-Glycero-3-phosphoethanolamine; Glycerophosphoglycerol; Sn-Glycero-3-phospho-1-inositol; Glycerophosphoserine; D-Glucose 6-phosphate; Alpha-D-Galactose 1-phosphate; Beta D-Galactose; D-Galactose; D Galactosamine C6H13NO5; D-Galactarate; D-Galactonate; L-Galactonate; Galactitol; D-Galacturonate; D-Glucosamine 6-phosphate; D-Glucosamine; Gamma-butyrobetaine; GDP; D-Glucose; Alpha D-glucose; D Gluconate; D-Gluconate; D-Glucarate; D-Glucuronate 1-phosphate; D-Glucuronate; L-Glutamine; L-Glutamate; Gly asn L; Gly asp L; Gly-Cys; Glycine; Gly-Gln; Gly glu L; Gly-Leu; Gly-Met; Gly-Phe; Gly pro L C7H12N2O3; Gly-Tyr; D-Glyceraldehyde; Glycine betaine; Glycerol 2-phosphate; Glycerol 3-phosphate; (R)-Glycerate; Glycerol; Glycolate; L glycinylglutamine; L glycinylglutamate; Glycylglycine; Glycine-glycine-glutamine tripeptide; L Glycinylmethionine; Glycylphenylalanine; L glycinylserine; GMP; Guanosine; Reduced glutathione; GTP; Guanine; L-gulonate; Hydrogen; Hydrogen peroxide; H2O; Hydrogen sulfide; H+; Hydroxylamine; Bicarbonate; Hexadecanoate (n-C16:0); Hexadecenoate (n-C16:1); Mercury charged 2; L-Histidine; L histidinylglycine; L histidinylhistidine; L-Homoserine; Hydroquinone; Hexanoate (n-C6:0); Hypoxanthine; Isobutyrate; Isocitrate; L-Idonate; L-Isoleucine; IMP; Indole 3 acetate; Indole; Myo-Inositol; Inosine; Isethionic acid; Isobutyric acid; Potassium; D-Lactate; L-Lactate; Lactose; L-Leucine; Leucylleucine; Lipoate; D-Lysine; L-Lysine; Lysine-glutamine-glycine tripeptide; L-Lyxose; M-Xylene; Alpha Methyl D glucoside; D-Malate; L-Malate; Maltose; Maltoheptaose; Maltohexaose; Maltopentaose; Maltotriose; Maltotetraose; D-Mannose 6-phosphate; D-Mannose; 2(alpha-D-Mannosyl)-D-glycerate; Beta Methylglucoside; Melibiose; Methanol; Met L ala L C8H16N2O3S; D-Methionine; L-Methionine; 1-O-methyl-Beta-D-glucuronate; L methionine R oxide; L Methionine S oxide; L-methionine-R-sulfoxide; L-Methionine Sulfoxide; Magnesium.
Boundary reactions, extracellular space, both ways: S-Methyl-L-methionine; Manganese; D-Mannitol 1-phosphate; D-Mannitol; Molybdate; Methanesulfonate; (2R,4S)-2-methyl-2,3,3,4-tetrahydroxytetrahydrofuran; Nitrogen; Nitrous oxide; Sodium; Nicotinate; Ammonium; Nickel; NMN; Nitrite; Nitrate; Nitric oxide; Novobiocin; O2; Superoxide anion; Oxaloacetate; Octadecanoate (n-C18:0); Octadecenoate (n-C18:1); Octanoate (n-C8:0); D-Ornithine; Ornithine; Orotate; Oxalate; P-methyltoluene; Phenylacetic acid; Phenylacetaldehyde; Phenethylamine; Penicillin G C16H18N2O4S; Phosphoenolpyruvate; L-Phenylalanine; Protoheme; Phosphate; Pimelate; (R)-Pantothenate; Propionate (n-C3:0); Propanoyl phosphate; Phosphonate; Phenylpropanoate; Phosphonate; L-Proline; L-Prolinylglycine; O-Phospho-L-serine; Pseudouridine; Pentanoate; Putrescine; Pyridoxamine; Pyridoxal; Pyridoxine; Pyoverdine P putida specific; Pyruvate; Quinate; Alpha-D-Ribose 5-phosphate; Raffinose; Ribitol; D-Ribose; L-Rhamnose; N Ribosylnicotinamide; Sulfur; Salmochelin-S4; Salmochelin-S4-Fe-III; Salicin; D-Sorbitol; Selenate; D-Serine; L-Serine; Serine-glutamine-glycine tripeptide; Siroheme; Shikimate; Selenite; Sulfite; Sulfate; Spermidine; Staphyloferrin B; Succinate; Sucrose; Sulfoacetate; D-Tagatose; D-Tagaturonate; D-tartrate; L-tartrate; Taurine; Thiocyanate; Tetrathionate; Thiamin; L-Threonine; L-Threonine O-3-phosphate; Thymine; Thymidine; Trimethylamine; Trimethylamine N-oxide; 2 4 6 Trinitrotoluene; Toluene; Trehalose; L-Tryptophan; Thiosulfate; Tetradecanoate (n-C14:0); Tetradecenoate (n-C14:1); Tetracycline; Tyramine; L-Tyrosine; Phosphotyrosine; UDP-N-acetyl-3-O-(1-carboxyvinyl)-D-glucosamine; UDP-N-acetyl-D-glucosamine; Undecaprenyl phosphate; UDP-N-acetyl-D-galactosamine; UDPglucose; UDPgalactose; UDP-D-glucuronate; UMP; Uracil; Urate; Urea; Uridine; L-Valine; Vanillin; Vanillate; Xanthine; Xanthosine 5'-phosphate; Xanthosine; D-Xylose; Xylan (4 backbone units, 1 glcur side chain); Xylobiose; L-Xylulose; Zinc.
Boundary reactions, cytosol, leaves the system: 2-Octaprenyl-6-hydroxyphenol; P-Cresol; 5'-deoxyribose; Aminoacetaldehyde; S-Adenosyl-4-methylthio-2-oxobutanoate; Heme O C49H56FeN4O5; Lipoate (protein bound); Molybdate; Siroheme.